EMBL GEMs Sphingomonas phyllosphaerae 5 2, a genome-scale metabolic model of Sphingomonas phyllosphaerae 5 2: subsystems with one or two reactions
The model file names no subsystems; reactions are grouped by the subsystem or pathway that their identifiers have in BiGG, VMH, KEGG or MetaCyc, so a group may be only a fragment of its pathway.

- Coenzyme A + 3-Oxoadipyl-CoA -> Acetyl-CoA + Succinyl-CoA in the cytosol. 3-oxoadipyl-CoA thiolase (EC 2.3.1.174), encoded by WP_022686948.1.
Subsystem: Benzoate degradation

- Acetyl phosphate + H2O -> Acetate + H+ + Phosphate in the cytosol. Acylphosphatase (2) (EC 3.6.1.7), encoded by WP_022684762.1.
Subsystem: Pyruvate Met

- AMP + Inorganic triphosphate <-> ADP + Diphosphate in the cytosol. Adenylate kinase (Inorganic triphosphate) (EC 2.7.4.3), encoded by WP_022687045.1.
- ATP + Ammonium + UTP -> ADP + CTP + 2 H+ + Phosphate in the cytosol. CTP synthase  NH3 (EC 6.3.4.2), encoded by WP_022686971.1.
Subsystem: Nucleotide Metabolism

- DAMP + DATP <-> 2 DADP in the cytosol. Adenylate kinase (d form), encoded by WP_022687045.1.
- ATP + H+ + Sulfate -> Adenosine 5'-phosphosulfate + Diphosphate in the cytosol. Sulfate adenylyltransferase (EC 2.7.7.4), encoded by WP_022685653.1 and WP_081645251.1.
Subsystem: Nucleotides

- 5-amino-1-(5-phospho-D-ribosyl)imidazole + H2O -> 4-Amino-5-hydroxymethyl-2-methylpyrimidine + Glycolaldehyde + 0.5 O2 + Phosphate in the cytosol. 4 amino 5 hydroxymethyl 2 methylpyrimidine synthetase, encoded by WP_022684745.1.
Subsystem: Coenzymes and prosthetic groups

- 5-amino-1-(5-phospho-D-ribosyl)imidazole + ATP + CO2 + H2O -> 5-amino-1-(5-phospho-D-ribosyl)imidazole-4-carboxylate + ADP + 2 H+ + Phosphate in the cytosol. Phosphoribosylaminoimidazole carboxylase  ATP dependent, encoded by WP_022686880.1 and WP_081645426.1.
Subsystem: Purine metabolism (De novo)

- 5-amino-1-(5-phospho-D-ribosyl)imidazole + CO2 <-> 5-amino-1-(5-phospho-D-ribosyl)imidazole-4-carboxylate + H+ in the cytosol. Phosphoribosylaminoimidazole carboxylase (EC 4.1.1.21), encoded by WP_022686880.1 and WP_081645426.1.
Subsystem: IMP Biosynthesis

- Nicotinamide adenine dinucleotide + Dihydrolipoamide -> H+ + Nicotinamide adenine dinucleotide - reduced + Lipoamide in the cytosol. Pyruvate dehydrogenase (dihydrolipoamide dehydrogenase) reversible (EC 1.8.1.4), encoded by WP_022685676.1.
- 2-Oxoglutarate + H+ + Lipoamide <-> CO2 + S Succinyldihydrolipoamide in the cytosol. Oxoglutarate dehydrogenase (lipoamide) (EC 1.2.4.2), encoded by WP_022685678.1.
Subsystem: TCA cycle

- L-Alanine + H2O + Nicotinamide adenine dinucleotide -> H+ + Nicotinamide adenine dinucleotide - reduced + Ammonium + Pyruvate in the cytosol. L-alanine dehydrogenase (EC 1.4.1.1), encoded by WP_022686995.1.
- N2-Acetyl-L-ornithine + L-Glutamate <-> N-Acetyl-L-glutamate + Ornithine in the cytosol. Ornithine transacetylase (EC 2.3.1.35), encoded by WP_022686302.1 or WP_022687291.1.
Subsystem: Amino Acid Metabolism

- D-Glyceraldehyde + H+ + Nicotinamide adenine dinucleotide phosphate - reduced -> Glycerol + Nicotinamide adenine dinucleotide phosphate in the cytosol. Alcohol dehydrogenase  glycerol  NADP (EC 1.1.1.72), encoded by WP_022685047.1 or WP_022687544.1.
Subsystem: Glycerolipid metabolism

- H+ + Nicotinamide adenine dinucleotide - reduced + Propanal <-> Nicotinamide adenine dinucleotide + 1-Propanol in the cytosol. Alcohol dehydrogenase Propanal (EC 1.1.1.202), no gene assigned.
- Coenzyme A + Nicotinamide adenine dinucleotide + Propanal <-> H+ + Nicotinamide adenine dinucleotide - reduced + Propanoyl-CoA in the cytosol. Methylmalonate-semialdehyde dehydrogenase (propanol) (EC 1.2.1.87), encoded by WP_022687375.1.
Subsystem: 1 2 Propanediol Catabolism

- 2-Demethylmenaquinone 8 + S-Adenosyl-L-methionine + H+ -> S-Adenosyl-L-homocysteine + Menaquinol 8 in the cytosol. S-adenosylmethione:2-demthylmenaquinone methyltransferase (menaquinone 8), encoded by WP_022686993.1.
Subsystem: Ubiquinone Biosynthesis

- Beta-Alanine + Pyruvate <-> L-Alanine + Malonate semialdehyde in the cytosol. B alanine pyruvate aminotransferase (EC 2.6.1.18), no gene assigned.
Subsystem: beta-Alanine metabolism

- H2O + Cellobiose -> 2 D-Glucose in the cytosol. Beta-glucosidase (EC 3.2.1.74), encoded by WP_022687116.1.
- H2O + Maltose -> 2 D-Glucose in the cytosol. Alpha glucosidase (EC 3.2.1.20), encoded by WP_022687743.1.
Subsystem: Starch and sucrose metabolism

- ATP + Deoxyadenosine -> ADP + DAMP + H+ in the cytosol. Deoxyadenosine kinase (EC 2.7.1.76), no gene assigned.
- ATP + Deoxyguanosine -> ADP + DGMP + H+ in the cytosol. Deoxyguanosine kinase (EC 2.7.1.113, 2.7.1.145, 2.7.1.74), no gene assigned.
Subsystem: Purine metabolism

- CTP + H+ + H2O -> Ammonium + UTP in the cytosol. DCTP deaminase (EC 3.5.4.13), encoded by WP_022687680.1.
- ITP + Uridine -> H+ + IDP + UMP in the cytosol. Uridine kinase (ITP:Uridine) (EC 2.7.1.48), no gene assigned.
Subsystem: Pyrimidine metabolism

- Dihydroneopterin -> Glycolaldehyde + 2 Amino 4 hydroxy 6 hydroxymethyl 7 8 dihydropteridine in the cytosol. Dihydroneopterin aldolase, no gene assigned.
- 4-Aminobenzoate + 2 Amino 4 hydroxy 6 hydroxymethyl 7 8 dihydropteridine -> Dihydropteroate + H2O in the cytosol. Dihydropteroate synthase, encoded by WP_022686839.1.
Subsystem: Folate biosynthesis

- 124 H2O + Celluose (n=500 repeating units, beta-1,4 glc) -> 125 Cellulose (n=4 repeating units) in the extracellular space. Endoglucanase (beta-1,4 glc) (extracellular), encoded by WP_043130499.1.
Subsystem: Cellulose Metabolism

- Formate + Nicotinamide adenine dinucleotide -> CO2 + Nicotinamide adenine dinucleotide - reduced in the cytosol. Formate dehydrogenase (EC 1.2.1.2), encoded by WP_022685559.1 and WP_022688015.1.
Subsystem: Methane metabolism

- Methanesulfonate + O2 + Flavin mononucleotide reduced -> Formaldehyde + FMN + H+ + H2O + Sulfite in the cytosol. FmnRD dependent monooxygenase  methanesulfonate, encoded by WP_022686046.1.
Subsystem: Phosphate and sulfur

- 2 Fe3+ [extracellular space] + Ubiquinol [cytosol] -> 2 Fe2+ [extracellular space] + 2 H+ [extracellular space] + Ubiquinone [cytosol]. Quinon:iron(III) oxidoreductase, no gene assigned.
Subsystem: Energy Metabolism

- FMN + H+ + Nicotinamide adenine dinucleotide phosphate - reduced -> Nicotinamide adenine dinucleotide phosphate + Flavin mononucleotide reduced in the cytosol. FMN reductase  NADPH dependent, encoded by WP_051148396.1.
Subsystem: Membrane bioenergetics

- D-Galactarate [extracellular space] + H+ [extracellular space] <-> D-Galactarate [cytosol] + H+ [cytosol]. D-galactarte transport via proton symport, reversible, encoded by WP_051148381.1.
- D-Glucarate [extracellular space] + H+ [extracellular space] <-> D-Glucarate [cytosol] + H+ [cytosol]. D-glucarate transport via proton symport, reversible, encoded by WP_051148381.1.
Subsystem: Putative Transporters

- 5 L Glutamyl L alanine -> L-Alanine + 5-Oxoproline in the cytosol. GGLUCT2, no gene assigned.
Subsystem: Membrane Metabolism

- Glyoxylate + H+ + Nicotinamide adenine dinucleotide - reduced -> Glycolate + Nicotinamide adenine dinucleotide in the cytosol. Glycolate dehydrogenase (NAD) (EC 1.1.1.79), encoded by WP_022685570.1.
- ATP + Coenzyme A + Oxalate -> AMP + Oxalyl-CoA + Diphosphate in the cytosol. OXACOAL (EC 6.2.1.8), no gene assigned.
Subsystem: Glyoxylate Metabolism

- (R)-S-Lactoylglutathione <-> Reduced glutathione + Methylglyoxal in the cytosol. Glyoxalase I; Ni-dependent (EC 4.4.1.5), encoded by WP_028056661.1.
Subsystem: Calvin cycle/Pentose phosphate pathway

- 2 Reduced glutathione + Hydrogen peroxide -> Oxidized glutathione + 2 H2O in the cytosol. Glutathione peridoxase (EC 1.11.1.9), encoded by WP_022686964.1.
- ATP + 2 H2O + 5-Oxoproline -> ADP + L-Glutamate + H+ + Phosphate in the cytosol. 5-Oxoproline amidohydrolase (ATP-hydrolysing) (ir) (EC 3.5.2.9), encoded by WP_022687021.1.
Subsystem: Glutathione metabolism

- L-Alanine + Reduced glutathione -> Cys-Gly + 5 L Glutamyl L alanine in the cytosol. G glutamyltransferase (EC 2.3.2.2), no gene assigned.
Subsystem: Other Amino Acid Metabolism

- CO2 + H2O <-> H+ + Bicarbonate in the cytosol. HCO3 equilibration reaction (EC 4.2.1.1), encoded by WP_022685658.1 or WP_081645357.1 (can also be spontaneous).
Subsystem: Butanoate metabolism

- H2O + Laminaribiose -> 2 D-Glucose in the cytosol. Laminaribiase, encoded by WP_022687116.1.
Subsystem: Laminarine Metabolism

- H2O + Mannotriose (beta-1,4) -> D-Mannose + Mannobiose (beta-1,4) in the cytosol. Mannase, encoded by WP_081645412.1.
- H2O + Mannobiose (beta-1,4) -> 2 D-Mannose in the cytosol. Mannase, encoded by WP_081645412.1.
Subsystem: Mannan Metabolism

- D-Glucose 6-phosphate -> 1D-myo-Inositol 1-phosphate in the cytosol. Myo Inositol 1 phosphate synthase (EC 5.5.1.4), encoded by WP_022685636.1.
Subsystem: Inositol phosphate metabolism

- Coenzyme A + Malonate semialdehyde + Nicotinamide adenine dinucleotide -> Acetyl-CoA + CO2 + Nicotinamide adenine dinucleotide - reduced in the cytosol. Methylmalonate-semialdehyde dehydrogenase (malonic semialdehyde) (EC 1.2.1.27), encoded by WP_022687375.1.
Subsystem: Inositol Metabolism

- Coenzyme A + Nicotinamide adenine dinucleotide + (S)-Methylmalonate semialdehyde -> CO2 + Nicotinamide adenine dinucleotide - reduced + Propanoyl-CoA in the cytosol. (S)-Methylmalonate semialdehyde:NAD+ oxidoreductase (CoA-propanoylating) (EC 1.2.1.27), no gene assigned.
Subsystem: Propanoate metabolism

- Maltoheptaose -> Maltooligosyltrehalose in the cytosol. MOTS, encoded by WP_022687143.1.
- H2O + Maltooligosyltrehalose -> Maltopentaose + Trehalose in the cytosol. MOTH, no gene assigned.
Subsystem: Sugar Metabolism

- H+ + Ammonia <-> Ammonium in the cytosol. Ammomnium proton dissociation, spontaneous (no gene).
Subsystem: Other

- ATP + H2O -> ADP + H+ + Phosphate in the cytosol. Nucleoside-triphosphatase (ATP) (EC 3.6.4.9), encoded by WP_022685815.1 or WP_022686609.1 or WP_022688108.1.
- ATP + H2O -> ADP + H+ + Phosphate in the cytosol. ATP maintenance requirement (EC 3.6.1.15, 3.6.1.3, 3.6.1.5), spontaneous (no gene).
Subsystem: Biomass and maintenance functions

- Nitrate + Reduced thioredoxin -> H2O + Nitrite + Oxidized thioredoxin in the cytosol. NTRARz, encoded by WP_022686752.1.
Subsystem: Nitrite metabolism

- ATP + Diphosphate -> ADP + Inorganic triphosphate in the cytosol. Polyphosphate kinase, encoded by WP_022685279.1 or WP_028056680.1.
- ATP + Phosphate -> ADP + Diphosphate in the cytosol. Polyphosphate kinase, encoded by WP_022685279.1.
Subsystem: Respiration

- ATP + N2-Formyl-N1-(5-phospho-D-ribosyl)glycinamide + L-Glutamine + H2O -> ADP + 2-(Formamido)-N1-(5-phospho-D-ribosyl)acetamidine + L-Glutamate + 2 H+ + Phosphate in the cytosol. Phosphoribosylformylglycinamidine synthase (EC 6.3.5.3), encoded by WP_022687619.1 and WP_022687699.1 and WP_028057005.1.
Subsystem: Nucleotides and nucleic acids

- 2 Hydrogen peroxide + Pyridoxamine -> 2 H2O + Ammonium + 0.5 O2 + Pyridoxal in the cytosol. Pyridoxal oxidase (EC 1.4.3.5), encoded by WP_022685238.1.
Subsystem: Pyridoxine Metabolism

- H2O + Raffinose -> D-Fructose + Melibiose in the cytosol. Raffinose hydrolyzing enzyme (EC 3.2.1.26), encoded by WP_022687725.1.
Subsystem: Raffinose Metabolism

- H2O + Raffinose -> D-Fructose + Melibiose in the periplasm. Raffinose hydrolase (EC 3.2.1.26), encoded by WP_022687725.1.
Subsystem: Alternate Carbon source

- H+ [extracellular space] + Ribitol [extracellular space] -> H+ [cytosol] + Ribitol [cytosol]. Ribitol transport in via proton symporter, no gene assigned.
- Nicotinamide adenine dinucleotide + Ribitol <-> H+ + Nicotinamide adenine dinucleotide - reduced + D-Ribulose in the cytosol. Ribitol dehydrogenase (EC 1.1.1.56), encoded by WP_022685555.1.
Subsystem: Pentose and glucuronate interconversions

- H+ [extracellular space] + D-Sorbitol [extracellular space] -> H+ [cytosol] + D-Sorbitol [cytosol]. D sorbitol transport in via proton symport, encoded by WP_022684859.1.
Subsystem: Secondary transporters

- H+ + Nicotinamide adenine dinucleotide phosphate - reduced + Succinyl-CoA <-> Coenzyme A + Nicotinamide adenine dinucleotide phosphate + Succinic semialdehyde in the cytosol. Succinyl-coA reductase (NADPH) (EC 1.2.1.76), encoded by WP_022685589.1.
Subsystem: Oxidoreduction of electron transfer metabolites

- Hydrogen peroxide + Reduced thioredoxin -> 2 H2O + Oxidized thioredoxin in the cytosol. Hydrogen peroxide reductase (thioredoxin) (EC 1.11.1.16), encoded by WP_022686300.1 and WP_022687471.1.
Subsystem: Cofactor and Prosthetic Group Metabolism

- H2O + UDP-N-acetyl-D-glucosamine -> N-Acetyl-D-mannosamine + H+ + UDP in the cytosol. UDP-N-acetyl-D-glucosamine 2-epimerase (Hydrolysis) (EC 5.1.3.7), encoded by WP_051148348.1.
Subsystem: Aminosugar metabolism

- ATP [cytosol] + H2O [cytosol] + Urea [periplasm] -> ADP [cytosol] + H+ [cytosol] + Phosphate [cytosol] + Urea [cytosol]. Urea transport via ABC system (periplasm), no gene assigned.
Subsystem: Transport, ABC system